Drug metabolism - cytochrome P450 in Lactobacillus crispatus
Subsystem of Lactobacillus crispatus strain UMNLC10 (Tjmoutinho/Lactobacillus), a genome-scale metabolic model of Lactobacillus crispatus. It holds 3 reactions and 1 gene.
The model file names no subsystems; reactions are grouped by the subsystem or pathway that their identifiers have in BiGG, VMH, KEGG or MetaCyc, so a group may be only a fragment of its pathway.

1. 4-hydroxy-5-phenyltetrahydro-1,3-oxazin-2-one:NAD+ oxidoreductase (rxn11838_c), EC 1.1.1.1
   NAD + 4-Hydroxy-5-phenyltetrahydro-1,3-oxazin-2-one <-> NADH + H+ + 5-Phenyl-1,3-oxazinane-2,4-dione  (cytosol)
   Genes: 47770__SBML_DOTKSBML_DOT__peg_._962

2. alcophosphamide:NAD+ oxidoreductase (rxn11809_c), EC 1.1.1.1
   NADH + H+ + Aldophosphamide <-> NAD + Alcophosphamide  (cytosol)
   Genes: 47770__SBML_DOTKSBML_DOT__peg_._962

3. 2-phenyl-1,3-propanediol monocarbamate:NAD+ oxidoreductase (rxn11834_c), EC 1.1.1.1
   NAD + 2-Phenyl-1,3-propanediol monocarbamate <-> NADH + H+ + 3-Carbamoyl-2-phenylpropionaldehyde  (cytosol)
   Genes: 47770__SBML_DOTKSBML_DOT__peg_._962